One subsystem of 1261071.4 (emmamglass/bacterialvaginosis_interactions), a genome-scale metabolic model of Gardnerella vaginalis JCP8522: 9 reactions and 8 genes.
The model file names no subsystems; reactions are grouped by the subsystem or pathway that their identifiers have in BiGG, VMH, KEGG or MetaCyc, so a group may be only a fragment of its pathway.
Gene identifiers with a prefix, such as acel:acsn021_26320, appear to be sequence matches in KEGG and can belong to other species.

reaction | equation | compartment | EC | gene rule | PMID
chitobiose N-acetylglucosaminohydrolase | Chitobiose + H2O ⇌ 2 N-Acetyl-beta-D-glucosamine | cytosol | 3.2.1.52 | acel:acsn021_26320 or gdj:Gdia_1396 | -
D-Glucosamine-6-Phosphate Aminohydrolase (Ketol Isomerizing) | D-Glucosamine phosphate + H2O ⇌ 6-O-phosphonato-beta-D-fructofuranose + NH3 | cytosol | 3.5.99.6 | gvh:HMPREF9231_0060 | -
Phosphoglucosamine Mutase | D-Glucosamine phosphate ⇌ D-Glucosamine1-phosphate | cytosol | 5.4.2.10 | gvg:HMPREF0421_20430 | -
Glucosamine-1-Phosphate N-Acetyltransferase | D-Glucosamine1-phosphate + Acetyl-CoA → CoA + H+ + N-Acetyl-D-glucosamine1-phosphate | cytosol | 2.3.1.157 | gvh:HMPREF9231_0599 | -
Udp-N-Acetylglucosamine Diphosphorylase | N-Acetyl-D-glucosamine1-phosphate + UTP ⇌ PPi + UDP-N-acetylglucosamine | cytosol | 2.7.7.23 | gvh:HMPREF9231_0599 | -
Phosphoenolpyruvate:Udp-N-Acetyl-D-Glucosamine 1-Carboxyvinyl-Transferase | UDP-N-acetylglucosamine + Phosphoenolpyruvate → UDP-N-acetylglucosamine enolpyruvate + Phosphate | cytosol | 2.5.1.7 | gvh:HMPREF9231_1225 | -
UDP-N-acetylmuramate:NADP+ oxidoreductase | NADP + UDP-MurNAc ⇌ UDP-N-acetylglucosamine enolpyruvate + NADPH + H+ | cytosol | 1.1.1.158, 1.3.1.98 | gvh:HMPREF9231_0227 | -
UDP-N-acetylmuramate:NADP+ oxidoreductase | UDP-MurNAc + NAD ⇌ NADH + H+ + UDP-N-acetylglucosamine enolpyruvate | cytosol | 1.1.1.158, 1.3.1.98 | gvh:HMPREF9231_0227 | -
Udp-4-Deoxy-4-Formamido-L-Arabinose:Undecaprenyl-Phosphate 4-Deoxy-4-Formamido-L-Arabinosyltransferase | UDP-L-Ara4FN + H+ + Undecaprenylphosphate ⇌ Undecaprenyl phosphate alpha-L-Ara4FN + UDP | cytosol | 2.4.2.-, 2.7.8.30 | thi:THI_2161 | -

Subsystem: Amino sugar and nucleotide sugar metabolism